One subsystem of ST32125_grampos_2022gapclosed (jeremymchacon/comets_protocols), a genome-scale metabolic model of an organism or community that the file does not name: 20 reactions and 16 genes.
The model file names no subsystems; reactions are grouped by the subsystem or pathway that their identifiers have in BiGG, VMH, KEGG or MetaCyc, so a group may be only a fragment of its pathway.

reaction | equation | compartment | EC | gene rule | PMID
3-hydroxypimeloyl-CoA dehydrogenase | Nicotinamide adenine dinucleotide + 3-Hydroxypimelyl-CoA <=> H+ + Nicotinamide adenine dinucleotide - reduced + 3-Oxopimeloyl-CoA | cytosol | 1.1.1.35 | G_ST2767724627 or ST2767725669 | -
Oxopimelylcoa:glutarylcoa acyltransferase | Coenzyme A + 3-Oxopimeloyl-CoA <=> Acetyl-CoA + 5 H+ + Glutaryl-CoA | cytosol | 2.3.1.16 | ST2767724178 | -
Benzyl alcohol dehydrogenase | Nicotinamide adenine dinucleotide + Benzyl alcohol <=> H+ + Nicotinamide adenine dinucleotide - reduced + Benzaldehyde | cytosol | 1.1.1.90 | - | -
Benzaldehyde dehydrogenase | H2O + Nicotinamide adenine dinucleotide + Benzaldehyde => 2 H+ + Nicotinamide adenine dinucleotide - reduced + Benzoate | cytosol | 1.2.1.29 | G_ST2767723958 or ST2767726770 | -
Benzoate CoA ligase | ATP + Coenzyme A + 4 H+ + Benzoate => AMP + Diphosphate + Benzoyl-CoA | cytosol | 6.2.1.25 | ST2767725024 | -
BenzoylCoA reductase (Ech associated, periplasm) 6 protons | 6 H+ [periplasm] + Benzoyl-CoA [cytosol] + Ferredoxin (reduced form 4:2) [cytosol] <=> 4 H+ [cytosol] + Cyclohexa-1,5-dienecarbonyl-CoA [cytosol] + Ferredoxin (oxidized form 4:2) [cytosol] | several | - | ST2767723731 | -
Cyclohexa-1,5-dienecarbonyl-CoA hydro-lyase | H2O + Cyclohexa-1,5-dienecarbonyl-CoA <=> 6-Hydroxycyclohex-1-ene-1-carboxyl-CoA | cytosol | 4.2.1.100 | - | -
6-hydroxycyclohex-1-ene-1-carbonyl CoA dehydrogenase | Nicotinamide adenine dinucleotide + 6-Hydroxycyclohex-1-ene-1-carboxyl-CoA <=> 5 H+ + Nicotinamide adenine dinucleotide - reduced + 6-oxocyclohex-1-ene-1-carboxyl-CoA | cytosol | 1.1.1.368 | - | -
Benzoylsuccinyl-CoA thiolase | Coenzyme A + 4 H+ + O-Succinylbenzoyl-CoA <=> Succinyl-CoA + Benzoyl-CoA | cytosol | - | ST2767728795 | -
Succinyl:benzoate CoA transferase | 4 H+ + Succinyl-CoA + Benzoate <=> Succinate + Benzoyl-CoA | cytosol | - | ST2767725111 | -
Benzylsuccinate CoA-transferase | Succinyl-CoA + Benzylsuccinate <=> Succinate + Benzylsuccinyl-CoA | cytosol | 2.8.3.15 | ST2767729080 | -
Succinyl:4-hydroxybenzoate CoA transferase | 4-Hydroxybenzoate + Succinyl-CoA <=> Succinate + 4 hydroxybenoyl CoA | cytosol | - | ST2767725111 | -
4-hydroxybenzoylCoA reducatse | 6 H+ + 4 hydroxybenoyl CoA + Ferredoxin (reduced form 4:2) => H2O + Benzoyl-CoA + Ferredoxin (oxidized form 4:2) | cytosol | - | G_ST2767723321 and ST2767723868 and ST2767724760 | -
Benzylsuccinyl-CoA dehydrogenase | Flavin adenine dinucleotide reduced + E-Phenylitaconyl-CoA => Flavin adenine dinucleotide oxidized + Benzylsuccinyl-CoA | cytosol | - | ST2767723335 | -
Benzylsuccinate synthase | Fumarate + Toluene <=> Benzylsuccinate | cytosol | 4.1.99.11 | - | -
6-oxo-cyclohex-1-ene-carbonyl-CoA hydrolase | 3-Hydroxypimelyl-CoA => 4 H+ + 2 H2O + 6-oxocyclohex-1-ene-1-carboxyl-CoA | cytosol | 3.7.1.21 | - | -
Phenylitaconyl-CoA hydratase | H2O + E-Phenylitaconyl-CoA <=> (Hydroxymethylphenyl)succinyl-CoA | cytosol | 4.2.1.- | ST2767730767 | -
2-[hydroxy(phenyl)methyl]-succinyl-CoA dehydrogenase | Nicotinamide adenine dinucleotide + (Hydroxymethylphenyl)succinyl-CoA <=> H+ + Nicotinamide adenine dinucleotide - reduced + O-Succinylbenzoyl-CoA | cytosol | - | ST2767729902 | -
VNDH 2 | H2O + Nicotinamide adenine dinucleotide + 4-Hydroxybenzaldehyde => 4-Hydroxybenzoate + 2 H+ + Nicotinamide adenine dinucleotide - reduced | cytosol | 1.2.1.64 | ST2767726770 | -
4-hydroxybenzoate--coenzyme A ligase | 4-Hydroxybenzoate + ATP + Coenzyme A => AMP + Diphosphate + 4 hydroxybenoyl CoA | cytosol | 6.2.1.27 | ST2767725024 | -

Genes: G_ST2767724627, ST2767725669, G_ST2767723321, ST2767723868, ST2767724760, ST2767725024, ST2767723731, ST2767728795, G_ST2767723958, ST2767726770, ST2767723335, ST2767729080, ST2767729902, ST2767724178, ST2767730767, ST2767725111

Subsystem: Aromatic Compound degradation